Cardiolipin Biosynthesis CL(18:1(9Z)/20:3(11Z,14Z,17Z)/18:4(6Z,9Z,12Z,15Z)/20:5(5Z,8Z,11Z,14Z,17Z)) (PW298497)

Organism: Mus musculus
Category: Metabolic
Propagated by homology from PW217126

Description:
Cardiolipin (CL) is an important component of the inner mitochondrial membrane where it constitutes about 20% of the total lipid composition. It is essential for the optimal function of numerous enzymes that are involved in mitochondrial energy metabolism (Wikipedia). Cardiolipin biosynthesis occurs mainly in the mitochondria, but there also exists an alternative synthesis route for CDP-diacylglycerol that takes place in the endoplasmic reticulum. This second route may supplement this pathway. All membrane-localized enzymes are coloured dark green in the image. First, dihydroxyacetone phosphate (or glycerone phosphate) from glycolysis is used by the cytosolic enzyme glycerol-3-phosphate dehydrogenase [NAD(+)] to synthesize sn-glycerol 3-phosphate. Second, the mitochondrial outer membrane enzyme glycerol-3-phosphate acyltransferase esterifies an acyl-group to the sn-1 position of sn-glycerol 3-phosphate to form 1-acyl-sn-glycerol 3-phosphate (lysophosphatidic acid or LPA). Third, the enzyme 1-acyl-sn-glycerol-3-phosphate acyltransferase converts LPA into phosphatidic acid (PA or 1,2-diacyl-sn-glycerol 3-phosphate) by esterifying an acyl-group to the sn-2 position of the glycerol backbone. PA is then transferred to the inner mitochondrial membrane to continue cardiolipin synthesis. Fourth, magnesium-dependent phosphatidate cytidylyltransferase catalyzes the conversion of PA into CDP-diacylglycerol. Fifth, CDP-diacylglycerol--glycerol-3-phosphate 3-phosphatidyltransferase synthesizes phosphatidylglycerophosphate (PGP). Sixth, phosphatidylglycerophosphatase and protein-tyrosine phosphatase dephosphorylates PGP to form phosphatidylglycerol (PG). Last, cardiolipin synthase catalyzes the synthesis of cardiolipin by transferring a phosphatidyl group from a second CDP-diacylglycerol to PG. It requires a divalent metal cation cofactor.

Proteins:
Glycerol-3-phosphate dehydrogenase [NAD(+)], cytoplasmic (Gpd1, P13707); Glycerol-3-phosphate dehydrogenase [NAD(+)], cytoplasmic (Gpd1, Q5DTS5); 1-Acyl-sn-glycerol-3-phosphate acyltransferase epsilon (Agpat5, Q9D1E8); 1-acyl-sn-glycerol-3-phosphate acyltransferase epsilon (Agpat5, Q8CGN6); Phosphatidate cytidylyltransferase 2 (Cds2, Q99L43); Phosphatidate cytidylyltransferase 2 (Cds2, Q6NSU1); CDP-diacylglycerol--glycerol-3-phosphate 3-phosphatidyltransferase, mitochondrial (Pgs1, Q8BHF7); CDP-diacylglycerol--glycerol-3-phosphate 3-phosphatidyltransferase, mitochondrial (Pgs1, Q8R4R7); Phosphatidylglycerophosphatase and protein-tyrosine phosphatase 1 (Ptpmt1, Q66GT5); Phosphatidylglycerophosphatase and protein-tyrosine phosphatase 1 (Ptpmt1, Q9D622); Glycerol-3-phosphate acyltransferase; Cardiolipin synthase

Genes in the diagram:
Gpam, Crls1

Metabolites:
Coenzyme A; Cytidine monophosphate; Cytidine triphosphate; Dihydroxyacetone phosphate; Eicosatrienoyl-CoA; Glycerol 3-phosphate; Hydrogen Ion; LysoPA(18:1(9Z)/0:0); NAD; NADH; Oleoyl-CoA; PG(16:0/16:0); Phosphate; Pyrophosphate; Water

Reactions among these elements:
1. Dihydroxyacetone phosphate + NADH => Glycerol 3-phosphate + NAD; catalyst: Glycerol-3-phosphate dehydrogenase [NAD(+)], cytoplasmic (Gpd1)
2. Oleoyl-CoA + Glycerol 3-phosphate => Coenzyme A + LysoPA(18:1(9Z)/0:0); catalyst: Glycerol-3-phosphate acyltransferase (Gpam), glycerol-3-phosphate acyltransferase